KBase model GCF_000024865.1: genome-scale metabolic model of Streptosporangium roseum DSM 43021

The model has 1359 reactions, 1196 metabolites and 1408 genes. Metabolites by compartment: cytosol 1089, extracellular space 107.
The model file names no subsystems; reactions are grouped by the subsystem or pathway that their identifiers have in BiGG, VMH, KEGG or MetaCyc, so a group may be only a fragment of its pathway.

Subsystems (reactions, genes):
- Reactions with no subsystem: 257, 352
- Exchange and demand reactions: 110, 0
- Transport: 64, 126
- Purine metabolism: 61, 76
- Glycerophospholipid metabolism: 48, 22
- Pyrimidine metabolism: 47, 44
- Transport, Inner Membrane: 42, 92
- Fatty acid biosynthesis: 37, 97
- Porphyrin and chlorophyll metabolism: 35, 26
- Arginine and proline metabolism: 29, 48
- Glycine, serine and threonine metabolism: 26, 48
- Valine, leucine and isoleucine degradation: 24, 41
- Glycolysis / Gluconeogenesis: 20, 43
- Phenylalanine, tyrosine and tryptophan biosynthesis: 19, 26
- Fatty acid elongation: 18, 25
- Cysteine and methionine metabolism: 17, 23
- Ubiquinone and other terpenoid-quinone biosynthesis: 16, 19
- Histidine metabolism: 16, 33
- Alanine, aspartate and glutamate metabolism: 16, 36
- Pentose phosphate pathway: 16, 23
- Lipopolysaccharide biosynthesis: 16, 0
- Nicotinate and nicotinamide metabolism: 14, 16
- Amino sugar and nucleotide sugar metabolism: 14, 28
- Folate biosynthesis: 13, 14
- Inorganic Ion Transport and Metabolism: 13, 22
- Terpenoid backbone biosynthesis: 13, 15
- Oxidative Phosphorylation: 12, 46
- Glyoxylate and dicarboxylate metabolism: 12, 32
- Pantothenate and CoA biosynthesis: 11, 9
- Fructose and mannose metabolism: 10, 12
- Pentose and glucuronate interconversions: 10, 10
- Tryptophan metabolism: 10, 13
- Pyruvate metabolism: 10, 14
- Galactose metabolism: 10, 12
- Lipopolysaccharide Biosynthesis / Recycling: 10, 0
- Starch and sucrose metabolism: 9, 26
- Citrate cycle (TCA cycle): 9, 11
- Riboflavin metabolism: 9, 5
- Tyrosine metabolism: 9, 10
- Valine, leucine and isoleucine biosynthesis: 9, 8
- Lysine biosynthesis: 9, 9
- Phenylalanine metabolism: 8, 14
- One carbon pool by folate: 8, 22
- Peptidoglycan biosynthesis: 7, 6
- Streptomycin biosynthesis: 7, 16
- Thiamine metabolism: 7, 8
- Nitrogen metabolism: 7, 11
- Inositol phosphate metabolism: 7, 14
- Fatty Acid Degradation: 7, 37
- Cofactor and Prosthetic Group Biosynthesis: 6, 15
- beta-Alanine metabolism: 6, 28
- Vitamin B6 metabolism: 6, 14
- Propanoate metabolism: 6, 6
- Benzoate degradation: 5, 7
- Alternate Carbon Metabolism: 5, 12
- Glycerolipid metabolism: 4, 28
- Lysine degradation: 4, 17
- Carotenoid biosynthesis: 3, 1
- Methane metabolism: 3, 3
- Ascorbate and aldarate metabolism: 3, 2
- Taurine and hypotaurine metabolism: 3, 6
- Transport, Vacuolar: 3, 2
- Carbon fixation in photosynthetic organisms: 3, 3
- Sulfur metabolism: 3, 5
- D-Glutamine and D-glutamate metabolism: 3, 3
- Glutathione metabolism: 3, 11
- Naphthalene degradation: 3, 7
- Biotin metabolism: 3, 3
- Cysteine Metabolism: 2, 4
- Aminobenzoate degradation: 2, 4
- superpathway of chorismate metabolism: 2, 1
- Citric Acid Cycle: 2, 4
- Lipid A-core biosynthesis (E. coli K-12): 2, 1
- adenosylcobalamin biosynthesis II (aerobic): 2, 2
- D-Alanine metabolism: 2, 1
- aerobic respiration I (cytochrome c): 2, 9
- Synthesis and degradation of ketone bodies: 2, 4
- long-chain fatty acid activation: 2, 43
- Valine, leucine, and isoleucine metabolism: 2, 11
- Transport, extracellular: 2, 1
- Biosynthesis of siderophore group nonribosomal peptides: 1, 5
- (aminomethyl)phosphonate degradation: 1, 1
- Methionine Metabolism: 1, 1
- Amino acids and related molecules: 1, 1
- Polycyclic aromatic hydrocarbon degradation: 1, 7
- Purine and Pyrimidine Biosynthesis: 1, 3
- poly(ribitol phosphate) wall teichoic acid biosynthesis I (B. subtilis): 1, 1
- Cyanoamino acid metabolism: 1, 2
- Vitamin B12 metabolism: 1, 1
- glycerol degradation I: 1, 2
- Butirosin and neomycin biosynthesis: 1, 2
- Teichoic acid biosynthesis: 1, 4
- superpathway of phospholipid biosynthesis I (bacteria): 1, 3
- Peptidoglycan Metabolism: 1, 2
- Transport, Outer Membrane Porin: 1, 2
- 1,3-propanediol biosynthesis (engineered): 1, 1
- superoxide radicals degradation: 1, 2
- Dioxin degradation: 1, 7
- Oxidoreduction of electron transfer metabolites: 1, 28
- Alanine and Aspartate Metabolism: 1, 2
- Lipids: 1, 11
- glycerol degradation V: 1, 3
- heterolactic fermentation: 1, 2
- ATP biosynthesis: 1, 7
- Carbohydrates and related molecules: 1, 1
- Butanoate metabolism: 1, 44
- acetoin degradation: 1, 4
- ophiobolin F biosynthesis: 1, 4
- enterobacterial common antigen biosynthesis: 1, 2
- Quinone Biosynthesis: 1, 4
- Selenocompound metabolism: 1, 1
- L-methionine salvage from L-homocysteine: 1, 1
- pyruvate fermentation to hexanol (engineered): 1, 11
- pyruvate to cytochrome bo oxidase electron transfer: 1, 1
- Central Metabolism: 1, 2
- Carbon fixation pathways in prokaryotes: 1, 4
- superpathway of cytosolic glycolysis (plants), pyruvate dehydrogenase and TCA cycle: 1, 2
- Channel-type facilitator: 1, 6
- Styrene degradation: 1, 2
- trehalose biosynthesis I: 1, 2
- Inositol Metabolism: 1, 1
- Nucleotide Metabolism: 1, 1
- arsenic detoxification (mammals): 1, 1
- superpathway of histidine, purine, and pyrimidine biosynthesis: 1, 3
- Respiration: 1, 1
- sedoheptulose bisphosphate bypass: 1, 1
- Alternate Carbon: 1, 2
- pentose phosphate pathway (oxidative branch) I: 1, 2
- Fatty acid activation: 1, 43
- L-lysine biosynthesis I: 1, 0
- D-arabinose degradation II: 1, 0
- Fatty acid synthesis: 1, 0

Biomass reaction GramNegativeBiomass auto biomass: 35.5403 H2O + 40.1102 ATP + 0.00309647 NAD + 0.00309647 NADP + 0.00309647 CoA + 0.00309647 FAD + 0.00309647 Pyridoxal phosphate + 0.00309647 S-Adenosyl-L-methionine + 0.219088 L-Glutamate + 0.00309647 Heme + 0.00309647 Mn2+ + 0.50987 Glycine + 0.00309647 Zn2+ + 0.427934 L-Alanine + 0.135407 GTP + 0.285438 L-Lysine + 0.200831 L-Aspartate + 0.00309647 GSH + 0.00309647 Sulfate + 0.246697 L-Arginine + 0.0841036 CTP + 0.219088 L-Glutamine + 0.179456 L-Serine + 0.00309647 TPP + 0.00309647 Cu2+ + 0.127801 L-Methionine + 0.0908319 UTP + 0.00309647 Ca2+ + 0.0472019 L-Tryptophan + 0.154519 L-Phenylalanine + 0.120677 L-Tyrosine + 0.0761465 L-Cysteine + 0.00309647 Tetrahydrofolate + 0.00309647 Cl- + 0.375389 L-Leucine + 0.00932202 dATP + 0.00309647 Putrescine + 0.0792636 L-Histidine + 0.184355 L-Proline + 0.200831 L-Asparagine + 0.00309647 Co2+ + 0.352233 L-Valine + 0.211073 L-Threonine + 0.00309647 Calomide + 0.00309647 10-Formyltetrahydrofolate + 0.00309647 K+ + 0.00309647 Riboflavin + 0.0227124 dGTP + 0.00309647 Mg + 0.00309647 Spermidine + 0.241799 L-Isoleucine + 0.00309647 5-Methyltetrahydrofolate + 0.0227124 dCTP + 0.00932202 TTP + 0.00309647 Siroheme + 0.0250106 Bactoprenyl diphosphate + 0.00309647 Fe2+ + 0.00309647 fe3 + 0.00309647 ACP + 0.00309647 2-Demethylmenaquinone 8 + 0.0250106 core oligosaccharide lipid A + 0.00309647 Menaquinone 8 + 0.010648 phosphatidylethanolamine dioctadecanoyl + 0.010648 Phosphatidylglycerol dioctadecanoyl + 0.00309647 Ubiquinone-8 + 0.0250106 Peptidoglycan polymer (n subunits) + 0.010648 Diisoheptadecanoylphosphatidylethanolamine + 0.010648 Dianteisoheptadecanoylphosphatidylethanolamine + 0.010648 Diisoheptadecanoylphosphatidylglycerol + 0.010648 Dianteisoheptadecanoylphosphatidylglycerol + 0.010648 Stearoylcardiolipin (B. subtilis) + 0.010648 Isoheptadecanoylcardiolipin (B. subtilis) + 0.010648 Anteisoheptadecanoylcardiolipin (B. subtilis) + Protein biosynthesis + DNA replication + RNA transcription => 40 ADP + 39.9969 Phosphate + 0.484587 PPi + 40 H+ + 0.00309647 Dimethylbenzimidazole + 0.00309647 Cobinamide + Biomass + 0.00309647 apo-ACP + 0.0250106 Peptidoglycan polymer (n-1 subunits)